One subsystem of MAGs_co_12129 (ParkinsonLab/ChickenGIT_modeling), a genome-scale metabolic model of an organism or community that the file does not name: 3 reactions and 1 gene.

1. L-Glutamate:ammonia ligase (ADP-forming), EC 6.3.1.2
   ATP + NH3 + L-Glutamate → ADP + Phosphate + H+ + L-Glutamine  (cytosol)
   Genes: MAGs_co_12129_fna4_94843_96852
   KEGG R00253; MetaNetX MNXR100024

2. glutamine synthetase, putative, EC 6.3.1.2
   ATP + NH3 + Undecaprenyl-diphospho-N-acetylmuramoyl-(N-acetylglucosamine)-L-alanyl-D-glutamyl-L-lysyl-D-alanyl-D-alanine → ADP + Phosphate + H+ + Undecaprenyl-diphospho-N-acetylmuramoyl-(N-acetylglucosamine)-L-alanyl-D-glutaminyl-L-lysyl-D-alanyl-D-alanine  (cytosol)
   Genes: MAGs_co_12129_fna4_94843_96852

3. glutamine synthetase, putative, EC 6.3.1.2
   ATP + NH3 + Undecaprenyl-diphospho-N-acetylmuramoyl--N-acetylglucosamine-L-ala-D-glu-meso-2-6-diaminopimeloyl-D-ala-D-ala → ADP + Phosphate + H+ + Undecaprenyl-diphospho-N-acetylmuramoyl-(N-acetylglucosamine)-L-alanyl-D-glutaminyl-meso-2,6-diaminopimeloyl-D-alanyl-D-alanine  (cytosol)
   Genes: MAGs_co_12129_fna4_94843_96852

Subsystem: ammonia assimilation cycle III